2420313.3 (emmamglass/PATHGENN): Thiamine metabolism
Organism: Enterococcus sp. FDAARGOS_553
6 reactions and 6 genes.
The model file names no subsystems; reactions are grouped by the subsystem or pathway that their identifiers have in BiGG, VMH, KEGG or MetaCyc, so a group may be only a fragment of its pathway.
The model names genes by KEGG entries, such as emu:EMQU_1822. These are probably homologs, not this organism's own genes.

1. 1-Deoxy-D-Xylulose-5-Phosphate Synthase, EC 2.2.1.7
   Glyceraldehyde3-phosphate + Pyruvate + H+ => 1-deoxy-D-xylulose5-phosphate + CO2  (cytosol)
   Genes: emu:EMQU_1822

2. ATP:4-amino-2-methyl-5-phosphomethylpyrimidine phosphotransferase, EC 2.7.4.7
   4-Amino-5-phosphomethyl-2-methylpyrimidine + ATP => ADP + 4-Amino-2-methyl-5-diphosphomethylpyrimidine  (cytosol)

3. 2-Methyl-4-Amino-5-Hydroxymethylpyrimidine-Diphosphate:4-Methyl-5-(2-Phosphoethyl)-Thiazole 2-Methyl-4-Aminopyridine-5-Methenyltransferase, EC 2.5.1.3
   4-Methyl-5--2-phosphoethyl-thiazole + 4-Amino-2-methyl-5-diphosphomethylpyrimidine + H+ => PPi + Thiamine phosphate  (cytosol)

4. Rxnqt-4191.D, EC 3.1.3.-, 3.1.3.100, 3.1.3.2
   Thiamine phosphate + H2O => Phosphate + H+ + Thiamin  (cytosol)
   Genes: ega:AL523_04845 or eav:EH197_17395 or psuu:Psuf_007680 or ecas:ECBG_00952

5. Thiamine Pyrophosphokinase, EC 2.7.6.2
   Thiamin + ATP <=> TPP + AMP + H+  (cytosol)
   Genes: ega:AL523_04835

6. Thiamin Diphosphate Phosphohydrolase, EC 3.6.1.15
   H2O + TPP <=> Phosphate + H+ + Thiamine phosphate  (cytosol)
   Genes: ega:AL523_04845 or eav:EH197_17395 or psuu:Psuf_007680 or ecas:ECBG_00952

Genes: emu:EMQU_1822, ega:AL523_04835, ega:AL523_04845, eav:EH197_17395, psuu:Psuf_007680, ecas:ECBG_00952